Cardiolipin Biosynthesis CL(22:5(4Z,7Z,10Z,13Z,16Z)/22:6(4Z,7Z,10Z,13Z,16Z,19Z)/22:6(4Z,7Z,10Z,13Z,16Z,19Z)/18:1(9Z)) (SMP0095503, PW096524)

Organism: Rattus norvegicus
Category: Metabolic

Reactions:
1. NADH + Dihydroxyacetone phosphate + Hydrogen Ion => NAD + Glycerol 3-phosphate; enzyme: Glycerol-3-phosphate dehydrogenase [NAD(+)], cytoplasmic (Gpd1l)
2. Osbondoyl-CoA + Glycerol 3-phosphate => Coenzyme A + LPA(22:5(4Z,7Z,10Z,13Z,16Z)/0:0); enzyme: Glycerol-3-phosphate acyltransferase 2, mitochondrial (Gpat2)
3. Docosahexaenoyl-CoA + LPA(22:5(4Z,7Z,10Z,13Z,16Z)/0:0) => Coenzyme A + PA(22:5(4Z,7Z,10Z,13Z,16Z)/22:6(4Z,7Z,10Z,13Z,16Z,19Z)); enzyme: 1-acylglycerol-3-phosphate O-acyltransferase 1
4. Transport: PA(22:5(4Z,7Z,10Z,13Z,16Z)/22:6(4Z,7Z,10Z,13Z,16Z,19Z)) [Mitochondrial Outer Membrane] => PA(22:5(4Z,7Z,10Z,13Z,16Z)/22:6(4Z,7Z,10Z,13Z,16Z,19Z)) [Mitochondrial Inner Membrane]
5. Cytidine triphosphate + PA(22:5(4Z,7Z,10Z,13Z,16Z)/22:6(4Z,7Z,10Z,13Z,16Z,19Z)) => Pyrophosphate + CDP-DG(22:5(4Z,7Z,10Z,13Z,16Z)/22:6(4Z,7Z,10Z,13Z,16Z,19Z)); enzyme: Phosphatidate cytidylyltransferase (Cds2); EC 2.7.7.41
6. CDP-DG(22:5(4Z,7Z,10Z,13Z,16Z)/22:6(4Z,7Z,10Z,13Z,16Z,19Z)) + Glycerol 3-phosphate => Cytidine monophosphate + PGP(22:5(4Z,7Z,10Z,13Z,16Z)/22:6(4Z,7Z,10Z,13Z,16Z,19Z)); enzyme: CDP-diacylglycerol--glycerol-3-phosphate 3-phosphatidyltransferase (Pgs1); EC 2.7.8.5
7. Water + PGP(22:5(4Z,7Z,10Z,13Z,16Z)/22:6(4Z,7Z,10Z,13Z,16Z,19Z)) => PG(22:5(4Z,7Z,10Z,13Z,16Z)/22:6(4Z,7Z,10Z,13Z,16Z,19Z)) + Phosphate; enzyme: Phosphatidylglycerophosphatase and protein-tyrosine phosphatase 1 (Ptpmt1)
8. CDP-DG(22:6(4Z,7Z,10Z,13Z,16Z,19Z)/18:1(9Z)) + PG(22:5(4Z,7Z,10Z,13Z,16Z)/22:6(4Z,7Z,10Z,13Z,16Z,19Z)) => Cytidine monophosphate + CL(22:5(4Z,7Z,10Z,13Z,16Z)/22:6(4Z,7Z,10Z,13Z,16Z,19Z)/22:6(4Z,7Z,10Z,13Z,16Z,19Z)/18:1(9Z)); enzyme: Cardiolipin synthase (CMP-forming) (Crls1)

Linked pathways:
Glycolysis via Dihydroxyacetone phosphate

Proteins:
Phosphatidate cytidylyltransferase (Cds2, G3V8W2); Phosphatidylglycerophosphatase and protein-tyrosine phosphatase 1 (Ptpmt1, G3V7B6); CDP-diacylglycerol--glycerol-3-phosphate 3-phosphatidyltransferase (Pgs1, D4A5W8); Cardiolipin synthase (CMP-forming) (Crls1, Q5U2V5); Glycerol-3-phosphate dehydrogenase [NAD(+)] (Gpd1l, D3ZAP9); Glycerol-3-phosphate acyltransferase 2, mitochondrial (Gpat2, D3ZI76); 1-acylglycerol-3-phosphate O-acyltransferase 1

Metabolites:
CDP-DG(22:5(4Z,7Z,10Z,13Z,16Z)/22:6(4Z,7Z,10Z,13Z,16Z,19Z)); CDP-DG(22:6(4Z,7Z,10Z,13Z,16Z,19Z)/18:1(9Z)); CL(22:5(4Z,7Z,10Z,13Z,16Z)/22:6(4Z,7Z,10Z,13Z,16Z,19Z)/22:6(4Z,7Z,10Z,13Z,16Z,19Z)/18:1(9Z)); Coenzyme A; Cytidine monophosphate; Cytidine triphosphate; Dihydroxyacetone phosphate; Docosahexaenoyl-CoA; Glycerol 3-phosphate; Hydrogen Ion; LPA(22:5(4Z,7Z,10Z,13Z,16Z)/0:0); NAD; NADH; Osbondoyl-CoA; PA(22:5(4Z,7Z,10Z,13Z,16Z)/22:6(4Z,7Z,10Z,13Z,16Z,19Z)); PG(22:5(4Z,7Z,10Z,13Z,16Z)/22:6(4Z,7Z,10Z,13Z,16Z,19Z)); PGP(22:5(4Z,7Z,10Z,13Z,16Z)/22:6(4Z,7Z,10Z,13Z,16Z,19Z)); Phosphate; Pyrophosphate; Water

Summary:
Cardiolipin (CL) is an important component of the inner mitochondrial membrane where it constitutes about 20% of the total lipid composition. It is essential for the optimal function of numerous enzymes that are involved in mitochondrial energy metabolism (Wikipedia). Cardiolipin biosynthesis occurs mainly in the mitochondria, but there also exists an alternative synthesis route for CDP-diacylglycerol that takes place in the endoplasmic reticulum. This second route may supplement this pathway. All membrane-localized enzymes are coloured dark green in the image. First, dihydroxyacetone phosphate (or glycerone phosphate) from glycolysis is used by the cytosolic enzyme glycerol-3-phosphate dehydrogenase [NAD(+)] to synthesize sn-glycerol 3-phosphate. Second, the mitochondrial outer membrane enzyme glycerol-3-phosphate acyltransferase esterifies an acyl-group to the sn-1 position of sn-glycerol 3-phosphate to form 1-acyl-sn-glycerol 3-phosphate (lysophosphatidic acid or LPA). Third, the enzyme 1-acyl-sn-glycerol-3-phosphate acyltransferase converts LPA into phosphatidic acid (PA or 1,2-diacyl-sn-glycerol 3-phosphate) by esterifying an acyl-group to the sn-2 position of the glycerol backbone. PA is then transferred to the inner mitochondrial membrane to continue cardiolipin synthesis. Fourth, magnesium-dependent phosphatidate cytidylyltransferase catalyzes the conversion of PA into CDP-diacylglycerol. Fifth, CDP-diacylglycerol--glycerol-3-phosphate 3-phosphatidyltransferase synthesizes phosphatidylglycerophosphate (PGP). Sixth, phosphatidylglycerophosphatase and protein-tyrosine phosphatase dephosphorylates PGP to form phosphatidylglycerol (PG). Last, cardiolipin synthase catalyzes the synthesis of cardiolipin by transferring a phosphatidyl group from a second CDP-diacylglycerol to PG. It requires a divalent metal cation cofactor.